Peptide metabolism in Enterococcus faecium E2134
Subsystem of AGORA2 Enterococcus faecium E2134, a genome-scale metabolic model of Enterococcus faecium E2134, version 2.01. It holds 18 reactions and 3 genes.

- L-alanyl-L-aspartate + H2O <-> L-alanine + L-aspartate in the cytosol. Hydrolysis of L-alanyl-L-aspartate (EC 3.4.11.23), encoded by OKE_RS08395 or OKE_RS07890 or OKE_RS07235.
- L-alanyl-L-glutamine + H2O <-> L-alanine + L-glutamine in the cytosol. Hydrolysis of L-alanyl-L-glutamine (EC 3.4.11.23), encoded by OKE_RS08395 or OKE_RS07890 or OKE_RS07235.
- L-alanyl-L-glutamate + H2O <-> L-alanine + L-glutamate in the cytosol. Hydrolysis of L-alanyl-L-glutamate (EC 3.4.11.23), encoded by OKE_RS08395 or OKE_RS07890 or OKE_RS07235.
- L-alanylglycine + H2O <-> L-alanine + Glycine in the cytosol. Hydrolysis of L-alanylglycine (EC 3.4.11.23), encoded by OKE_RS08395 or OKE_RS07890 or OKE_RS07235.
- L-alanyl-L-histidine + H2O <-> L-alanine + L-histidine in the cytosol. Hydrolysis of L-alanyl-L-histidine (EC 3.4.11.23), encoded by OKE_RS08395 or OKE_RS07890 or OKE_RS07235.
- L-alanyl-L-leucine + H2O <-> L-alanine + L-leucine in the cytosol. Hydrolysis of L-alanyl-L-leucine (EC 3.4.11.23), encoded by OKE_RS08395 or OKE_RS07890 or OKE_RS07235.
- L-alanyl-L-threonine + H2O <-> L-alanine + L-threonine in the cytosol. Hydrolysis of L-alanyl-L-threonine (EC 3.4.11.23), encoded by OKE_RS08395 or OKE_RS07890 or OKE_RS07235.
- H2O + L-methionyl-L-alanine <-> L-alanine + L-methionine in the cytosol. Hydrolysis of L-methionyl-L-alanine (EC 3.4.11.23), encoded by OKE_RS08395 or OKE_RS07890 or OKE_RS07235.
- Glycyl-L-methionine + H2O <-> Glycine + L-methionine in the cytosol. Hydrolysis of Glycyl-L-methionine (EC 3.4.11.23), encoded by OKE_RS08395 or OKE_RS07890 or OKE_RS07235.
- Glycyl-L-asparagine + H2O <-> L-asparagine + Glycine in the cytosol. Hydrolysis of Glycyl-L-asparagine (EC 3.4.11.23), encoded by OKE_RS08395 or OKE_RS07890 or OKE_RS07235.
- Glycyl-L-aspartate + H2O <-> L-aspartate + Glycine in the cytosol. Hydrolysis of Glycyl-L-aspartate (EC 3.4.11.23), encoded by OKE_RS08395 or OKE_RS07890 or OKE_RS07235.
- Glycyl-L-glutamine + H2O <-> L-glutamine + Glycine in the cytosol. Hydrolysis of Glycyl-L-glutamine (EC 3.4.11.23), encoded by OKE_RS08395 or OKE_RS07890 or OKE_RS07235.
- Glycyl-L-glutamate + H2O <-> L-glutamate + Glycine in the cytosol. Hydrolysis of Glycyl-L-glutamate (EC 3.4.11.23), encoded by OKE_RS08395 or OKE_RS07890 or OKE_RS07235.
- Glycylleucine + H2O <-> Glycine + L-leucine in the cytosol. Hydrolysis of Glycylleucine (EC 3.4.11.2), encoded by OKE_RS08395 or OKE_RS07890 or OKE_RS07235.
- Glycylphenylalanine + H2O <-> Glycine + L-phenylalanine in the cytosol. Hydrolysis of Glycylphenylalanine (EC 3.4.11.2), encoded by OKE_RS08395 or OKE_RS07890 or OKE_RS07235.
- Glycylproline + H2O <-> Glycine + L-proline in the cytosol. Hydrolysis of Prolylglycine (EC 3.4.13.18), encoded by OKE_RS08395 or OKE_RS07890 or OKE_RS07235.
- Glycyl-L-tyrosine + H2O <-> Glycine + L-tyrosine in the cytosol. Hydrolysis of Glycyl-L-tyrosine (EC 3.4.11.23), encoded by OKE_RS08395 or OKE_RS07890 or OKE_RS07235.
- Gly-Cys + H2O -> L-cysteine + Glycine in the cytosol. Gly-Cys aminopeptidase, encoded by OKE_RS08395 or OKE_RS07890 or OKE_RS07235.

Genes: OKE_RS08395, OKE_RS07890, OKE_RS07235